Lactobacillus delbrueckii subsp. sunkii strain JCM 17838 (Tjmoutinho/Lactobacillus): Exchange and demand reactions
Organism: Lactobacillus delbrueckii subsp. allosunkii
91 reactions.

Boundary reactions, extracellular, both ways: L-methionine R-oxide; Pb; Glycine; H+; L-alanylglycine; ala-L-Thr-L; ala-L-glu-L; Salicin; Cd2+; GLUM; D-Fructose; H2O; Cu2+; D-Mannitol; Cys-Gly; NH3; L-Arginine; Ornithine; Maltose; Glycerol; Gly-Met; Phosphate; L-Methionine; Zn2+; ala-L-asp-L; Sucrose; Dulcose; Gly-Phe; D-Serine; L-Serine; D-Methionine; N-Acetyl-D-glucosamine; Butyro-betaine; Gly-Cys; Ursin; XAN; Gly-Gln; Riboflavin; Sorbitol; D-Alanine; Mg; D-Mannose; BET; Gly-Tyr; fe3; Na+; Co2+; ARSENOBETAINE; L-Methionine S-oxide; Hg2+; Ala-Leu; gly-asp-L; D-Glucose; TRHL; HYXN; crotonobetaine; gly-pro-L; Gly-Leu; BIOT; O2; gly-glu-L; Ala-Gln; Uracil; L-Glutamine; met-L-ala-L; gly-asn-L; K+; Ala-His; Thiamin; CELB; CO2; L-Lysine; Spermidine; Folate; L-Isoleucine; Menaquinone 7; Guanosine; Putrescine; L-Valine; Cl-; CoA; meso-2,6-Diaminopimelate; Heme; NADP; Dephospho-CoA; ocdca; Mn2+; Ca2+; Sulfate; L-Tryptophan.

Boundary reactions, cytosol, both ways: Biomass.